De Novo Triacylglycerol Biosynthesis TG(24:1(15Z)/24:1(15Z)/22:5(4Z,7Z,10Z,13Z,16Z)) (SMP0023965, PW024840)

Organism: Homo sapiens
Category: Metabolite Pathway / Metabolic

Summary:
A triglyceride (TG, triacylglycerol, TAG, or triacylglyceride) is an ester derived from glycerol and three fatty acids. Triglycerides are the main constituents of body fat in humans and other animals, as well as vegetable fat. They are also present in the blood to enable the bidirectional transference of adipose fat and blood glucose from the liver, and are a major component of human skin oils. (Wikipedia) De novo biosynthesis of triglycerides is also known as the phosphatidic acid pathway, and it is mainly associated with the liver and adipose tissue. All membrane-localized enzymes are coloured dark green in the image. First, dihydroxyacetone phosphate (or glycerone phosphate) from glycolysis is used by the cytosolic enzyme glycerol-3-phosphate dehydrogenase [NAD(+)] to synthesize sn-glycerol 3-phosphate. Second, the mitochondrial outer membrane enzyme glycerol-3-phosphate acyltransferase esterifies an acyl-group to the sn-1 position of sn-glycerol 3-phosphate to form 1-acyl-sn-glycerol 3-phosphate (lysophosphatidic acid or LPA). The next three steps are localized to the endoplasmic reticulum membrane. The enzyme 1-acyl-sn-glycerol-3-phosphate acyltransferase converts LPA into phosphatidic acid (1,2-diacyl-sn-glycerol 3-phosphate) by esterifying an acyl-group to the sn-2 position of the glycerol backbone. Next, magnesium-dependent phosphatidate phosphatase catalyzes the conversion of phosphatidic acid into diacylglycerol. Last, the enzyme diacylglycerol O-acyltransferase synthesizes triacylglycerol from diacylglycerol and a fatty acyl-CoA.

Proteins:
Glycerol-3-phosphate acyltransferase 1, mitochondrial (GPAM, Q9HCL2); Glycerol-3-phosphate dehydrogenase [NAD(+)], cytoplasmic (GPD1, P21695); 1-acyl-sn-glycerol-3-phosphate acyltransferase alpha (AGPAT1, Q99943); Diacylglycerol O-acyltransferase 1 (DGAT1, O75907); Phosphatidate phosphatase LPIN1 (LPIN1, Q14693)

Metabolites:
Coenzyme A; DG(24:1(15Z)/24:1(15Z)/0:0); Dihydroxyacetone phosphate; Glycerol 3-phosphate; Hydrogen Ion; LPA(24:1(15Z)/0:0); NAD; NADH; Nervonoyl-CoA; Osbondoyl-CoA; PA(24:1(15Z)/24:1(15Z)); Phosphate; TG(24:1(15Z)/24:1(15Z)/22:5(4Z,7Z,10Z,13Z,16Z)); Water

Steps:
1. NADH + Dihydroxyacetone phosphate + Hydrogen Ion => NAD + Glycerol 3-phosphate; enzyme: Glycerol-3-phosphate dehydrogenase [NAD(+)], cytoplasmic (GPD1)
2. Nervonoyl-CoA + Glycerol 3-phosphate => Coenzyme A + LPA(24:1(15Z)/0:0); enzyme: Glycerol-3-phosphate acyltransferase 1, mitochondrial (GPAM)
3. Nervonoyl-CoA + LPA(24:1(15Z)/0:0) => Coenzyme A + PA(24:1(15Z)/24:1(15Z)); enzyme: 1-acyl-sn-glycerol-3-phosphate acyltransferase alpha (AGPAT1)
4. PA(24:1(15Z)/24:1(15Z)) + Water => Phosphate + DG(24:1(15Z)/24:1(15Z)/0:0); enzyme: Phosphatidate phosphatase LPIN1 (LPIN1)
5. Osbondoyl-CoA + DG(24:1(15Z)/24:1(15Z)/0:0) => Coenzyme A + TG(24:1(15Z)/24:1(15Z)/22:5(4Z,7Z,10Z,13Z,16Z)); enzyme: Diacylglycerol O-acyltransferase 1 (DGAT1)

Linked pathways:
Glycolysis via Dihydroxyacetone phosphate

References:
PMID 18238778, PMID 21873652, PMID 16214399, PMID 8944226, PMID 24549054, PMID 7772607, PMID 14702039, PMID 17974005